One subsystem of iML1515_TGECKO (SchubertP/DeleteriousGenes), a genome-scale metabolic model of Escherichia coli str. K-12 substr. MG1655: 2194 reactions and 6 genes (part 9 of 16).

1098. Phopho-L-tyrosine transport via diffusion (extracellular to periplasm) (rev) (iso4)
   Phosphotyrosine [periplasm] + 0.188196 Outer membrane porin C [extracellular space] → Phosphotyrosine [extracellular space] + flux reverse coupling for R_TYRPtex [cytosol]
   Genes: ompC

1099. Taurine transport via diffusion (extracellular to periplasm) (iso1)
   Taurine [extracellular space] + 0.712857 Outer membrane porin PhoE [extracellular space] → Taurine [periplasm] + flux forward coupling for R_TAURtex [cytosol]
   Genes: phoE

1100. Taurine transport via diffusion (extracellular to periplasm) (rev) (iso1)
   Taurine [periplasm] + 0.712857 Outer membrane porin PhoE [extracellular space] → Taurine [extracellular space] + flux reverse coupling for R_TAURtex [cytosol]
   Genes: phoE

1101. Taurine transport via diffusion (extracellular to periplasm) (iso2)
   Taurine [extracellular space] + 0.136289 Outer membrane porin F [extracellular space] → Taurine [periplasm] + flux forward coupling for R_TAURtex [cytosol]
   Genes: ompF

1102. Taurine transport via diffusion (extracellular to periplasm) (rev) (iso2)
   Taurine [periplasm] + 0.136289 Outer membrane porin F [extracellular space] → Taurine [extracellular space] + flux reverse coupling for R_TAURtex [cytosol]
   Genes: ompF

1103. Taurine transport via diffusion (extracellular to periplasm) (iso3)
   Taurine [extracellular space] + 0.587179 Outer membrane porin N [extracellular space] → Taurine [periplasm] + flux forward coupling for R_TAURtex [cytosol]
   Genes: ompN

1104. Taurine transport via diffusion (extracellular to periplasm) (rev) (iso3)
   Taurine [periplasm] + 0.587179 Outer membrane porin N [extracellular space] → Taurine [extracellular space] + flux reverse coupling for R_TAURtex [cytosol]
   Genes: ompN

1105. Taurine transport via diffusion (extracellular to periplasm) (iso4)
   Taurine [extracellular space] + 0.134426 Outer membrane porin C [extracellular space] → Taurine [periplasm] + flux forward coupling for R_TAURtex [cytosol]
   Genes: ompC

1106. Taurine transport via diffusion (extracellular to periplasm) (rev) (iso4)
   Taurine [periplasm] + 0.134426 Outer membrane porin C [extracellular space] → Taurine [extracellular space] + flux reverse coupling for R_TAURtex [cytosol]
   Genes: ompC

1107. L-threonine transport via diffusion (extracellular to periplasm) (iso1)
   L-Threonine [extracellular space] + 0.712857 Outer membrane porin PhoE [extracellular space] → L-Threonine [periplasm] + flux forward coupling for R_THRtex [cytosol]
   Genes: phoE

1108. L-threonine transport via diffusion (extracellular to periplasm) (rev) (iso1)
   L-Threonine [periplasm] + 0.712857 Outer membrane porin PhoE [extracellular space] → L-Threonine [extracellular space] + flux reverse coupling for R_THRtex [cytosol]
   Genes: phoE

1109. L-threonine transport via diffusion (extracellular to periplasm) (iso2)
   L-Threonine [extracellular space] + 0.136289 Outer membrane porin F [extracellular space] → L-Threonine [periplasm] + flux forward coupling for R_THRtex [cytosol]
   Genes: ompF

1110. L-threonine transport via diffusion (extracellular to periplasm) (rev) (iso2)
   L-Threonine [periplasm] + 0.136289 Outer membrane porin F [extracellular space] → L-Threonine [extracellular space] + flux reverse coupling for R_THRtex [cytosol]
   Genes: ompF

1111. L-threonine transport via diffusion (extracellular to periplasm) (iso3)
   L-Threonine [extracellular space] + 0.587179 Outer membrane porin N [extracellular space] → L-Threonine [periplasm] + flux forward coupling for R_THRtex [cytosol]
   Genes: ompN

1112. L-threonine transport via diffusion (extracellular to periplasm) (rev) (iso3)
   L-Threonine [periplasm] + 0.587179 Outer membrane porin N [extracellular space] → L-Threonine [extracellular space] + flux reverse coupling for R_THRtex [cytosol]
   Genes: ompN

1113. L-threonine transport via diffusion (extracellular to periplasm) (iso4)
   L-Threonine [extracellular space] + 0.134426 Outer membrane porin C [extracellular space] → L-Threonine [periplasm] + flux forward coupling for R_THRtex [cytosol]
   Genes: ompC

1114. L-threonine transport via diffusion (extracellular to periplasm) (rev) (iso4)
   L-Threonine [periplasm] + 0.134426 Outer membrane porin C [extracellular space] → L-Threonine [extracellular space] + flux reverse coupling for R_THRtex [cytosol]
   Genes: ompC

1115. Thymidine transport via diffusion (extracellular to periplasm) (iso1)
   Thymidine [extracellular space] + 0.712857 Outer membrane porin PhoE [extracellular space] → Thymidine [periplasm] + flux forward coupling for R_THMDtex [cytosol]
   Genes: phoE

1116. Thymidine transport via diffusion (extracellular to periplasm) (rev) (iso1)
   Thymidine [periplasm] + 0.712857 Outer membrane porin PhoE [extracellular space] → Thymidine [extracellular space] + flux reverse coupling for R_THMDtex [cytosol]
   Genes: phoE

1117. Thymidine transport via diffusion (extracellular to periplasm) (iso2)
   Thymidine [extracellular space] + 0.136289 Outer membrane porin F [extracellular space] → Thymidine [periplasm] + flux forward coupling for R_THMDtex [cytosol]
   Genes: ompF

1118. Thymidine transport via diffusion (extracellular to periplasm) (rev) (iso2)
   Thymidine [periplasm] + 0.136289 Outer membrane porin F [extracellular space] → Thymidine [extracellular space] + flux reverse coupling for R_THMDtex [cytosol]
   Genes: ompF

1119. Thymidine transport via diffusion (extracellular to periplasm) (iso3)
   Thymidine [extracellular space] + 0.587179 Outer membrane porin N [extracellular space] → Thymidine [periplasm] + flux forward coupling for R_THMDtex [cytosol]
   Genes: ompN

1120. Thymidine transport via diffusion (extracellular to periplasm) (rev) (iso3)
   Thymidine [periplasm] + 0.587179 Outer membrane porin N [extracellular space] → Thymidine [extracellular space] + flux reverse coupling for R_THMDtex [cytosol]
   Genes: ompN

1121. Thymidine transport via diffusion (extracellular to periplasm) (iso4)
   Thymidine [extracellular space] + 0.134426 Outer membrane porin C [extracellular space] → Thymidine [periplasm] + flux forward coupling for R_THMDtex [cytosol]
   Genes: ompC

1122. Thymidine transport via diffusion (extracellular to periplasm) (rev) (iso4)
   Thymidine [periplasm] + 0.134426 Outer membrane porin C [extracellular space] → Thymidine [extracellular space] + flux reverse coupling for R_THMDtex [cytosol]
   Genes: ompC

1123. Citrate transport via diffusion (extracellular to periplasm) (iso1)
   Citrate [extracellular space] + 0.712857 Outer membrane porin PhoE [extracellular space] → Citrate [periplasm] + flux forward coupling for R_CITtex [cytosol]
   Genes: phoE

1124. Citrate transport via diffusion (extracellular to periplasm) (rev) (iso1)
   Citrate [periplasm] + 0.712857 Outer membrane porin PhoE [extracellular space] → Citrate [extracellular space] + flux reverse coupling for R_CITtex [cytosol]
   Genes: phoE

1125. Citrate transport via diffusion (extracellular to periplasm) (iso2)
   Citrate [extracellular space] + 0.183371 Outer membrane porin F [extracellular space] → Citrate [periplasm] + flux forward coupling for R_CITtex [cytosol]
   Genes: ompF

1126. Citrate transport via diffusion (extracellular to periplasm) (rev) (iso2)
   Citrate [periplasm] + 0.183371 Outer membrane porin F [extracellular space] → Citrate [extracellular space] + flux reverse coupling for R_CITtex [cytosol]
   Genes: ompF

1127. Citrate transport via diffusion (extracellular to periplasm) (iso3)
   Citrate [extracellular space] + 0.587179 Outer membrane porin N [extracellular space] → Citrate [periplasm] + flux forward coupling for R_CITtex [cytosol]
   Genes: ompN

1128. Citrate transport via diffusion (extracellular to periplasm) (rev) (iso3)
   Citrate [periplasm] + 0.587179 Outer membrane porin N [extracellular space] → Citrate [extracellular space] + flux reverse coupling for R_CITtex [cytosol]
   Genes: ompN

1129. Citrate transport via diffusion (extracellular to periplasm) (iso4)
   Citrate [extracellular space] + 0.188196 Outer membrane porin C [extracellular space] → Citrate [periplasm] + flux forward coupling for R_CITtex [cytosol]
   Genes: ompC

1130. Citrate transport via diffusion (extracellular to periplasm) (rev) (iso4)
   Citrate [periplasm] + 0.188196 Outer membrane porin C [extracellular space] → Citrate [extracellular space] + flux reverse coupling for R_CITtex [cytosol]
   Genes: ompC

1131. N-Acetyl-D-glucosamine transport via diffusion (extracellular to periplasm) (iso1)
   N-Acetyl-D-glucosamine [extracellular space] + 0.712857 Outer membrane porin PhoE [extracellular space] → N-Acetyl-D-glucosamine [periplasm] + flux forward coupling for R_ACGAtex [cytosol]
   Genes: phoE

1132. N-Acetyl-D-glucosamine transport via diffusion (extracellular to periplasm) (rev) (iso1)
   N-Acetyl-D-glucosamine [periplasm] + 0.712857 Outer membrane porin PhoE [extracellular space] → N-Acetyl-D-glucosamine [extracellular space] + flux reverse coupling for R_ACGAtex [cytosol]
   Genes: phoE

1133. N-Acetyl-D-glucosamine transport via diffusion (extracellular to periplasm) (iso2)
   N-Acetyl-D-glucosamine [extracellular space] + 0.136289 Outer membrane porin F [extracellular space] → N-Acetyl-D-glucosamine [periplasm] + flux forward coupling for R_ACGAtex [cytosol]
   Genes: ompF

1134. N-Acetyl-D-glucosamine transport via diffusion (extracellular to periplasm) (rev) (iso2)
   N-Acetyl-D-glucosamine [periplasm] + 0.136289 Outer membrane porin F [extracellular space] → N-Acetyl-D-glucosamine [extracellular space] + flux reverse coupling for R_ACGAtex [cytosol]
   Genes: ompF

1135. N-Acetyl-D-glucosamine transport via diffusion (extracellular to periplasm) (iso3)
   N-Acetyl-D-glucosamine [extracellular space] + 0.587179 Outer membrane porin N [extracellular space] → N-Acetyl-D-glucosamine [periplasm] + flux forward coupling for R_ACGAtex [cytosol]
   Genes: ompN

1136. N-Acetyl-D-glucosamine transport via diffusion (extracellular to periplasm) (rev) (iso3)
   N-Acetyl-D-glucosamine [periplasm] + 0.587179 Outer membrane porin N [extracellular space] → N-Acetyl-D-glucosamine [extracellular space] + flux reverse coupling for R_ACGAtex [cytosol]
   Genes: ompN

1137. N-Acetyl-D-glucosamine transport via diffusion (extracellular to periplasm) (iso4)
   N-Acetyl-D-glucosamine [extracellular space] + 0.134426 Outer membrane porin C [extracellular space] → N-Acetyl-D-glucosamine [periplasm] + flux forward coupling for R_ACGAtex [cytosol]
   Genes: ompC

1138. N-Acetyl-D-glucosamine transport via diffusion (extracellular to periplasm) (rev) (iso4)
   N-Acetyl-D-glucosamine [periplasm] + 0.134426 Outer membrane porin C [extracellular space] → N-Acetyl-D-glucosamine [extracellular space] + flux reverse coupling for R_ACGAtex [cytosol]
   Genes: ompC

1139. D-methionine transport via diffusion (extracellular to periplasm) (iso1)
   D-Methionine [extracellular space] + 0.712857 Outer membrane porin PhoE [extracellular space] → D-Methionine [periplasm] + flux forward coupling for R_METDtex [cytosol]
   Genes: phoE

1140. D-methionine transport via diffusion (extracellular to periplasm) (rev) (iso1)
   D-Methionine [periplasm] + 0.712857 Outer membrane porin PhoE [extracellular space] → D-Methionine [extracellular space] + flux reverse coupling for R_METDtex [cytosol]
   Genes: phoE

1141. D-methionine transport via diffusion (extracellular to periplasm) (iso2)
   D-Methionine [extracellular space] + 0.136289 Outer membrane porin F [extracellular space] → D-Methionine [periplasm] + flux forward coupling for R_METDtex [cytosol]
   Genes: ompF

1142. D-methionine transport via diffusion (extracellular to periplasm) (rev) (iso2)
   D-Methionine [periplasm] + 0.136289 Outer membrane porin F [extracellular space] → D-Methionine [extracellular space] + flux reverse coupling for R_METDtex [cytosol]
   Genes: ompF

1143. D-methionine transport via diffusion (extracellular to periplasm) (iso3)
   D-Methionine [extracellular space] + 0.587179 Outer membrane porin N [extracellular space] → D-Methionine [periplasm] + flux forward coupling for R_METDtex [cytosol]
   Genes: ompN

1144. D-methionine transport via diffusion (extracellular to periplasm) (rev) (iso3)
   D-Methionine [periplasm] + 0.587179 Outer membrane porin N [extracellular space] → D-Methionine [extracellular space] + flux reverse coupling for R_METDtex [cytosol]
   Genes: ompN

1145. D-methionine transport via diffusion (extracellular to periplasm) (iso4)
   D-Methionine [extracellular space] + 0.134426 Outer membrane porin C [extracellular space] → D-Methionine [periplasm] + flux forward coupling for R_METDtex [cytosol]
   Genes: ompC

1146. D-methionine transport via diffusion (extracellular to periplasm) (rev) (iso4)
   D-Methionine [periplasm] + 0.134426 Outer membrane porin C [extracellular space] → D-Methionine [extracellular space] + flux reverse coupling for R_METDtex [cytosol]
   Genes: ompC

1147. L-methionine transport via diffusion (extracellular to periplasm) (iso1)
   L-Methionine [extracellular space] + 0.712857 Outer membrane porin PhoE [extracellular space] → L-Methionine [periplasm] + flux forward coupling for R_METtex [cytosol]
   Genes: phoE

1148. L-methionine transport via diffusion (extracellular to periplasm) (rev) (iso1)
   L-Methionine [periplasm] + 0.712857 Outer membrane porin PhoE [extracellular space] → L-Methionine [extracellular space] + flux reverse coupling for R_METtex [cytosol]
   Genes: phoE

1149. L-methionine transport via diffusion (extracellular to periplasm) (iso2)
   L-Methionine [extracellular space] + 0.136289 Outer membrane porin F [extracellular space] → L-Methionine [periplasm] + flux forward coupling for R_METtex [cytosol]
   Genes: ompF

1150. L-methionine transport via diffusion (extracellular to periplasm) (rev) (iso2)
   L-Methionine [periplasm] + 0.136289 Outer membrane porin F [extracellular space] → L-Methionine [extracellular space] + flux reverse coupling for R_METtex [cytosol]
   Genes: ompF

1151. L-methionine transport via diffusion (extracellular to periplasm) (iso3)
   L-Methionine [extracellular space] + 0.587179 Outer membrane porin N [extracellular space] → L-Methionine [periplasm] + flux forward coupling for R_METtex [cytosol]
   Genes: ompN

1152. L-methionine transport via diffusion (extracellular to periplasm) (rev) (iso3)
   L-Methionine [periplasm] + 0.587179 Outer membrane porin N [extracellular space] → L-Methionine [extracellular space] + flux reverse coupling for R_METtex [cytosol]
   Genes: ompN

1153. L-methionine transport via diffusion (extracellular to periplasm) (iso4)
   L-Methionine [extracellular space] + 0.134426 Outer membrane porin C [extracellular space] → L-Methionine [periplasm] + flux forward coupling for R_METtex [cytosol]
   Genes: ompC

1154. L-methionine transport via diffusion (extracellular to periplasm) (rev) (iso4)
   L-Methionine [periplasm] + 0.134426 Outer membrane porin C [extracellular space] → L-Methionine [extracellular space] + flux reverse coupling for R_METtex [cytosol]
   Genes: ompC

1155. Mannitol transport via diffusion (extracellular to periplasm) (iso1)
   D-Mannitol [extracellular space] + 0.712857 Outer membrane porin PhoE [extracellular space] → D-Mannitol [periplasm] + flux forward coupling for R_MNLtex [cytosol]
   Genes: phoE

1156. Mannitol transport via diffusion (extracellular to periplasm) (rev) (iso1)
   D-Mannitol [periplasm] + 0.712857 Outer membrane porin PhoE [extracellular space] → D-Mannitol [extracellular space] + flux reverse coupling for R_MNLtex [cytosol]
   Genes: phoE

1157. Mannitol transport via diffusion (extracellular to periplasm) (iso2)
   D-Mannitol [extracellular space] + 0.136289 Outer membrane porin F [extracellular space] → D-Mannitol [periplasm] + flux forward coupling for R_MNLtex [cytosol]
   Genes: ompF

1158. Mannitol transport via diffusion (extracellular to periplasm) (rev) (iso2)
   D-Mannitol [periplasm] + 0.136289 Outer membrane porin F [extracellular space] → D-Mannitol [extracellular space] + flux reverse coupling for R_MNLtex [cytosol]
   Genes: ompF

1159. Mannitol transport via diffusion (extracellular to periplasm) (iso3)
   D-Mannitol [extracellular space] + 0.587179 Outer membrane porin N [extracellular space] → D-Mannitol [periplasm] + flux forward coupling for R_MNLtex [cytosol]
   Genes: ompN

1160. Mannitol transport via diffusion (extracellular to periplasm) (rev) (iso3)
   D-Mannitol [periplasm] + 0.587179 Outer membrane porin N [extracellular space] → D-Mannitol [extracellular space] + flux reverse coupling for R_MNLtex [cytosol]
   Genes: ompN

1161. Mannitol transport via diffusion (extracellular to periplasm) (iso4)
   D-Mannitol [extracellular space] + 0.134426 Outer membrane porin C [extracellular space] → D-Mannitol [periplasm] + flux forward coupling for R_MNLtex [cytosol]
   Genes: ompC

1162. Mannitol transport via diffusion (extracellular to periplasm) (rev) (iso4)
   D-Mannitol [periplasm] + 0.134426 Outer membrane porin C [extracellular space] → D-Mannitol [extracellular space] + flux reverse coupling for R_MNLtex [cytosol]
   Genes: ompC

1163. Glucose 6-phosphate transport via diffusion (extracellular to periplasm) (iso1)
   D-Glucose 6-phosphate [extracellular space] + 0.712857 Outer membrane porin PhoE [extracellular space] → D-Glucose 6-phosphate [periplasm] + flux forward coupling for R_G6Ptex [cytosol]
   Genes: phoE

1164. Glucose 6-phosphate transport via diffusion (extracellular to periplasm) (rev) (iso1)
   D-Glucose 6-phosphate [periplasm] + 0.712857 Outer membrane porin PhoE [extracellular space] → D-Glucose 6-phosphate [extracellular space] + flux reverse coupling for R_G6Ptex [cytosol]
   Genes: phoE

1165. Glucose 6-phosphate transport via diffusion (extracellular to periplasm) (iso2)
   D-Glucose 6-phosphate [extracellular space] + 0.183371 Outer membrane porin F [extracellular space] → D-Glucose 6-phosphate [periplasm] + flux forward coupling for R_G6Ptex [cytosol]
   Genes: ompF

1166. Glucose 6-phosphate transport via diffusion (extracellular to periplasm) (rev) (iso2)
   D-Glucose 6-phosphate [periplasm] + 0.183371 Outer membrane porin F [extracellular space] → D-Glucose 6-phosphate [extracellular space] + flux reverse coupling for R_G6Ptex [cytosol]
   Genes: ompF

1167. Glucose 6-phosphate transport via diffusion (extracellular to periplasm) (iso3)
   D-Glucose 6-phosphate [extracellular space] + 0.587179 Outer membrane porin N [extracellular space] → D-Glucose 6-phosphate [periplasm] + flux forward coupling for R_G6Ptex [cytosol]
   Genes: ompN

1168. Glucose 6-phosphate transport via diffusion (extracellular to periplasm) (rev) (iso3)
   D-Glucose 6-phosphate [periplasm] + 0.587179 Outer membrane porin N [extracellular space] → D-Glucose 6-phosphate [extracellular space] + flux reverse coupling for R_G6Ptex [cytosol]
   Genes: ompN

1169. Glucose 6-phosphate transport via diffusion (extracellular to periplasm) (iso4)
   D-Glucose 6-phosphate [extracellular space] + 0.188196 Outer membrane porin C [extracellular space] → D-Glucose 6-phosphate [periplasm] + flux forward coupling for R_G6Ptex [cytosol]
   Genes: ompC

1170. Glucose 6-phosphate transport via diffusion (extracellular to periplasm) (rev) (iso4)
   D-Glucose 6-phosphate [periplasm] + 0.188196 Outer membrane porin C [extracellular space] → D-Glucose 6-phosphate [extracellular space] + flux reverse coupling for R_G6Ptex [cytosol]
   Genes: ompC

1171. Molybdate transport via diffusion (extracellular to periplasm) (iso1)
   Molybdate [extracellular space] + 0.712857 Outer membrane porin PhoE [extracellular space] → Molybdate [periplasm]
   Genes: phoE

1172. Molybdate transport via diffusion (extracellular to periplasm) (iso1) (rev)
   Molybdate [periplasm] + 0.712857 Outer membrane porin PhoE [extracellular space] → Molybdate [extracellular space]
   Genes: phoE

1173. Molybdate transport via diffusion (extracellular to periplasm) (iso2)
   Molybdate [extracellular space] + 0.183371 Outer membrane porin F [extracellular space] → Molybdate [periplasm]
   Genes: ompF

1174. Molybdate transport via diffusion (extracellular to periplasm) (iso2) (rev)
   Molybdate [periplasm] + 0.183371 Outer membrane porin F [extracellular space] → Molybdate [extracellular space]
   Genes: ompF

1175. Molybdate transport via diffusion (extracellular to periplasm) (iso3)
   Molybdate [extracellular space] + 0.587179 Outer membrane porin N [extracellular space] → Molybdate [periplasm]
   Genes: ompN

1176. Molybdate transport via diffusion (extracellular to periplasm) (iso3) (rev)
   Molybdate [periplasm] + 0.587179 Outer membrane porin N [extracellular space] → Molybdate [extracellular space]
   Genes: ompN

1177. Molybdate transport via diffusion (extracellular to periplasm) (iso4)
   Molybdate [extracellular space] + 0.188196 Outer membrane porin C [extracellular space] → Molybdate [periplasm]
   Genes: ompC

1178. Molybdate transport via diffusion (extracellular to periplasm) (iso4) (rev)
   Molybdate [periplasm] + 0.188196 Outer membrane porin C [extracellular space] → Molybdate [extracellular space]
   Genes: ompC

1179. Nickel transport via diffusion (extracellular to periplasm) (iso1)
   Nickel [extracellular space] + 0.712857 Outer membrane porin PhoE [extracellular space] → Nickel [periplasm]
   Genes: phoE

1180. Nickel transport via diffusion (extracellular to periplasm) (iso1) (rev)
   Nickel [periplasm] + 0.712857 Outer membrane porin PhoE [extracellular space] → Nickel [extracellular space]
   Genes: phoE

1181. Nickel transport via diffusion (extracellular to periplasm) (iso2)
   Nickel [extracellular space] + 0.183371 Outer membrane porin F [extracellular space] → Nickel [periplasm]
   Genes: ompF

1182. Nickel transport via diffusion (extracellular to periplasm) (iso2) (rev)
   Nickel [periplasm] + 0.183371 Outer membrane porin F [extracellular space] → Nickel [extracellular space]
   Genes: ompF

1183. Nickel transport via diffusion (extracellular to periplasm) (iso3)
   Nickel [extracellular space] + 0.587179 Outer membrane porin N [extracellular space] → Nickel [periplasm]
   Genes: ompN

1184. Nickel transport via diffusion (extracellular to periplasm) (iso3) (rev)
   Nickel [periplasm] + 0.587179 Outer membrane porin N [extracellular space] → Nickel [extracellular space]
   Genes: ompN

1185. Nickel transport via diffusion (extracellular to periplasm) (iso4)
   Nickel [extracellular space] + 0.188196 Outer membrane porin C [extracellular space] → Nickel [periplasm]
   Genes: ompC

1186. Nickel transport via diffusion (extracellular to periplasm) (iso4) (rev)
   Nickel [periplasm] + 0.188196 Outer membrane porin C [extracellular space] → Nickel [extracellular space]
   Genes: ompC

1187. Nicotinic acid transport via diffusion (extracellular to periplasm) (iso1)
   Nicotinate [extracellular space] + 0.712857 Outer membrane porin PhoE [extracellular space] → Nicotinate [periplasm] + flux forward coupling for R_NACtex [cytosol]
   Genes: phoE

1188. Nicotinic acid transport via diffusion (extracellular to periplasm) (rev) (iso1)
   Nicotinate [periplasm] + 0.712857 Outer membrane porin PhoE [extracellular space] → Nicotinate [extracellular space] + flux reverse coupling for R_NACtex [cytosol]
   Genes: phoE

1189. Nicotinic acid transport via diffusion (extracellular to periplasm) (iso2)
   Nicotinate [extracellular space] + 0.183371 Outer membrane porin F [extracellular space] → Nicotinate [periplasm] + flux forward coupling for R_NACtex [cytosol]
   Genes: ompF

1190. Nicotinic acid transport via diffusion (extracellular to periplasm) (rev) (iso2)
   Nicotinate [periplasm] + 0.183371 Outer membrane porin F [extracellular space] → Nicotinate [extracellular space] + flux reverse coupling for R_NACtex [cytosol]
   Genes: ompF

1191. Nicotinic acid transport via diffusion (extracellular to periplasm) (iso3)
   Nicotinate [extracellular space] + 0.587179 Outer membrane porin N [extracellular space] → Nicotinate [periplasm] + flux forward coupling for R_NACtex [cytosol]
   Genes: ompN

1192. Nicotinic acid transport via diffusion (extracellular to periplasm) (rev) (iso3)
   Nicotinate [periplasm] + 0.587179 Outer membrane porin N [extracellular space] → Nicotinate [extracellular space] + flux reverse coupling for R_NACtex [cytosol]
   Genes: ompN

1193. Nicotinic acid transport via diffusion (extracellular to periplasm) (iso4)
   Nicotinate [extracellular space] + 0.188196 Outer membrane porin C [extracellular space] → Nicotinate [periplasm] + flux forward coupling for R_NACtex [cytosol]
   Genes: ompC

1194. Nicotinic acid transport via diffusion (extracellular to periplasm) (rev) (iso4)
   Nicotinate [periplasm] + 0.188196 Outer membrane porin C [extracellular space] → Nicotinate [extracellular space] + flux reverse coupling for R_NACtex [cytosol]
   Genes: ompC

1195. Adenine transport via diffusion (extracellular to periplasm) (iso1)
   Adenine [extracellular space] + 0.712857 Outer membrane porin PhoE [extracellular space] → Adenine [periplasm] + flux forward coupling for R_ADEtex [cytosol]
   Genes: phoE

1196. Adenine transport via diffusion (extracellular to periplasm) (rev) (iso1)
   Adenine [periplasm] + 0.712857 Outer membrane porin PhoE [extracellular space] → Adenine [extracellular space] + flux reverse coupling for R_ADEtex [cytosol]
   Genes: phoE

1197. Adenine transport via diffusion (extracellular to periplasm) (iso2)
   Adenine [extracellular space] + 0.136289 Outer membrane porin F [extracellular space] → Adenine [periplasm] + flux forward coupling for R_ADEtex [cytosol]
   Genes: ompF

1198. Adenine transport via diffusion (extracellular to periplasm) (rev) (iso2)
   Adenine [periplasm] + 0.136289 Outer membrane porin F [extracellular space] → Adenine [extracellular space] + flux reverse coupling for R_ADEtex [cytosol]
   Genes: ompF

1199. Adenine transport via diffusion (extracellular to periplasm) (iso3)
   Adenine [extracellular space] + 0.587179 Outer membrane porin N [extracellular space] → Adenine [periplasm] + flux forward coupling for R_ADEtex [cytosol]
   Genes: ompN

1200. Adenine transport via diffusion (extracellular to periplasm) (rev) (iso3)
   Adenine [periplasm] + 0.587179 Outer membrane porin N [extracellular space] → Adenine [extracellular space] + flux reverse coupling for R_ADEtex [cytosol]
   Genes: ompN

1201. Adenine transport via diffusion (extracellular to periplasm) (iso4)
   Adenine [extracellular space] + 0.134426 Outer membrane porin C [extracellular space] → Adenine [periplasm] + flux forward coupling for R_ADEtex [cytosol]
   Genes: ompC

1202. Adenine transport via diffusion (extracellular to periplasm) (rev) (iso4)
   Adenine [periplasm] + 0.134426 Outer membrane porin C [extracellular space] → Adenine [extracellular space] + flux reverse coupling for R_ADEtex [cytosol]
   Genes: ompC

1203. Arsenite transport via diffusion (extracellular to periplasm) (iso1)
   Arsenite [extracellular space] + 0.712857 Outer membrane porin PhoE [extracellular space] → Arsenite [periplasm]
   Genes: phoE

1204. Arsenite transport via diffusion (extracellular to periplasm) (iso1) (rev)
   Arsenite [periplasm] + 0.712857 Outer membrane porin PhoE [extracellular space] → Arsenite [extracellular space]
   Genes: phoE

1205. Arsenite transport via diffusion (extracellular to periplasm) (iso2)
   Arsenite [extracellular space] + 0.183371 Outer membrane porin F [extracellular space] → Arsenite [periplasm]
   Genes: ompF

1206. Arsenite transport via diffusion (extracellular to periplasm) (iso2) (rev)
   Arsenite [periplasm] + 0.183371 Outer membrane porin F [extracellular space] → Arsenite [extracellular space]
   Genes: ompF

1207. Arsenite transport via diffusion (extracellular to periplasm) (iso3)
   Arsenite [extracellular space] + 0.587179 Outer membrane porin N [extracellular space] → Arsenite [periplasm]
   Genes: ompN

1208. Arsenite transport via diffusion (extracellular to periplasm) (iso3) (rev)
   Arsenite [periplasm] + 0.587179 Outer membrane porin N [extracellular space] → Arsenite [extracellular space]
   Genes: ompN

1209. Arsenite transport via diffusion (extracellular to periplasm) (iso4)
   Arsenite [extracellular space] + 0.188196 Outer membrane porin C [extracellular space] → Arsenite [periplasm]
   Genes: ompC

1210. Arsenite transport via diffusion (extracellular to periplasm) (iso4) (rev)
   Arsenite [periplasm] + 0.188196 Outer membrane porin C [extracellular space] → Arsenite [extracellular space]
   Genes: ompC

1211. Agmatine transport via diffusion (extracellular to periplasm) (iso1)
   Agmatine [extracellular space] + 0.712857 Outer membrane porin PhoE [extracellular space] → Agmatine [periplasm] + flux forward coupling for R_AGMtex [cytosol]
   Genes: phoE

1212. Agmatine transport via diffusion (extracellular to periplasm) (rev) (iso1)
   Agmatine [periplasm] + 0.712857 Outer membrane porin PhoE [extracellular space] → Agmatine [extracellular space] + flux reverse coupling for R_AGMtex [cytosol]
   Genes: phoE

1213. Agmatine transport via diffusion (extracellular to periplasm) (iso2)
   Agmatine [extracellular space] + 0.183371 Outer membrane porin F [extracellular space] → Agmatine [periplasm] + flux forward coupling for R_AGMtex [cytosol]
   Genes: ompF

1214. Agmatine transport via diffusion (extracellular to periplasm) (rev) (iso2)
   Agmatine [periplasm] + 0.183371 Outer membrane porin F [extracellular space] → Agmatine [extracellular space] + flux reverse coupling for R_AGMtex [cytosol]
   Genes: ompF

1215. Agmatine transport via diffusion (extracellular to periplasm) (iso3)
   Agmatine [extracellular space] + 0.587179 Outer membrane porin N [extracellular space] → Agmatine [periplasm] + flux forward coupling for R_AGMtex [cytosol]
   Genes: ompN

1216. Agmatine transport via diffusion (extracellular to periplasm) (rev) (iso3)
   Agmatine [periplasm] + 0.587179 Outer membrane porin N [extracellular space] → Agmatine [extracellular space] + flux reverse coupling for R_AGMtex [cytosol]
   Genes: ompN

1217. Agmatine transport via diffusion (extracellular to periplasm) (iso4)
   Agmatine [extracellular space] + 0.188196 Outer membrane porin C [extracellular space] → Agmatine [periplasm] + flux forward coupling for R_AGMtex [cytosol]
   Genes: ompC

1218. Agmatine transport via diffusion (extracellular to periplasm) (rev) (iso4)
   Agmatine [periplasm] + 0.188196 Outer membrane porin C [extracellular space] → Agmatine [extracellular space] + flux reverse coupling for R_AGMtex [cytosol]
   Genes: ompC

1219. L-alanine transport via diffusion (extracellular to periplasm) (iso1)
   L-Alanine [extracellular space] + 0.712857 Outer membrane porin PhoE [extracellular space] → L-Alanine [periplasm] + flux forward coupling for R_ALAtex [cytosol]
   Genes: phoE

1220. L-alanine transport via diffusion (extracellular to periplasm) (rev) (iso1)
   L-Alanine [periplasm] + 0.712857 Outer membrane porin PhoE [extracellular space] → L-Alanine [extracellular space] + flux reverse coupling for R_ALAtex [cytosol]
   Genes: phoE

1221. L-alanine transport via diffusion (extracellular to periplasm) (iso2)
   L-Alanine [extracellular space] + 0.136289 Outer membrane porin F [extracellular space] → L-Alanine [periplasm] + flux forward coupling for R_ALAtex [cytosol]
   Genes: ompF

1222. L-alanine transport via diffusion (extracellular to periplasm) (rev) (iso2)
   L-Alanine [periplasm] + 0.136289 Outer membrane porin F [extracellular space] → L-Alanine [extracellular space] + flux reverse coupling for R_ALAtex [cytosol]
   Genes: ompF

1223. L-alanine transport via diffusion (extracellular to periplasm) (iso3)
   L-Alanine [extracellular space] + 0.587179 Outer membrane porin N [extracellular space] → L-Alanine [periplasm] + flux forward coupling for R_ALAtex [cytosol]
   Genes: ompN

1224. L-alanine transport via diffusion (extracellular to periplasm) (rev) (iso3)
   L-Alanine [periplasm] + 0.587179 Outer membrane porin N [extracellular space] → L-Alanine [extracellular space] + flux reverse coupling for R_ALAtex [cytosol]
   Genes: ompN

1225. L-alanine transport via diffusion (extracellular to periplasm) (iso4)
   L-Alanine [extracellular space] + 0.134426 Outer membrane porin C [extracellular space] → L-Alanine [periplasm] + flux forward coupling for R_ALAtex [cytosol]
   Genes: ompC

1226. L-alanine transport via diffusion (extracellular to periplasm) (rev) (iso4)
   L-Alanine [periplasm] + 0.134426 Outer membrane porin C [extracellular space] → L-Alanine [extracellular space] + flux reverse coupling for R_ALAtex [cytosol]
   Genes: ompC

1227. Beta-alanine transport via diffusion (extracellular to periplasm) (iso1)
   Beta-Alanine [extracellular space] + 0.712857 Outer membrane porin PhoE [extracellular space] → Beta-Alanine [periplasm] + flux forward coupling for R_BALAtex [cytosol]
   Genes: phoE

1228. Beta-alanine transport via diffusion (extracellular to periplasm) (rev) (iso1)
   Beta-Alanine [periplasm] + 0.712857 Outer membrane porin PhoE [extracellular space] → Beta-Alanine [extracellular space] + flux reverse coupling for R_BALAtex [cytosol]
   Genes: phoE

1229. Beta-alanine transport via diffusion (extracellular to periplasm) (iso2)
   Beta-Alanine [extracellular space] + 0.136289 Outer membrane porin F [extracellular space] → Beta-Alanine [periplasm] + flux forward coupling for R_BALAtex [cytosol]
   Genes: ompF

1230. Beta-alanine transport via diffusion (extracellular to periplasm) (rev) (iso2)
   Beta-Alanine [periplasm] + 0.136289 Outer membrane porin F [extracellular space] → Beta-Alanine [extracellular space] + flux reverse coupling for R_BALAtex [cytosol]
   Genes: ompF

1231. Beta-alanine transport via diffusion (extracellular to periplasm) (iso3)
   Beta-Alanine [extracellular space] + 0.587179 Outer membrane porin N [extracellular space] → Beta-Alanine [periplasm] + flux forward coupling for R_BALAtex [cytosol]
   Genes: ompN

1232. Beta-alanine transport via diffusion (extracellular to periplasm) (rev) (iso3)
   Beta-Alanine [periplasm] + 0.587179 Outer membrane porin N [extracellular space] → Beta-Alanine [extracellular space] + flux reverse coupling for R_BALAtex [cytosol]
   Genes: ompN

1233. Beta-alanine transport via diffusion (extracellular to periplasm) (iso4)
   Beta-Alanine [extracellular space] + 0.134426 Outer membrane porin C [extracellular space] → Beta-Alanine [periplasm] + flux forward coupling for R_BALAtex [cytosol]
   Genes: ompC

1234. Beta-alanine transport via diffusion (extracellular to periplasm) (rev) (iso4)
   Beta-Alanine [periplasm] + 0.134426 Outer membrane porin C [extracellular space] → Beta-Alanine [extracellular space] + flux reverse coupling for R_BALAtex [cytosol]
   Genes: ompC

1235. D-Alanine transport via diffusion (extracellular to periplasm) (iso1)
   D-Alanine [extracellular space] + 0.712857 Outer membrane porin PhoE [extracellular space] → D-Alanine [periplasm] + flux forward coupling for R_DALAtex [cytosol]
   Genes: phoE

1236. D-Alanine transport via diffusion (extracellular to periplasm) (rev) (iso1)
   D-Alanine [periplasm] + 0.712857 Outer membrane porin PhoE [extracellular space] → D-Alanine [extracellular space] + flux reverse coupling for R_DALAtex [cytosol]
   Genes: phoE

1237. D-Alanine transport via diffusion (extracellular to periplasm) (iso2)
   D-Alanine [extracellular space] + 0.136289 Outer membrane porin F [extracellular space] → D-Alanine [periplasm] + flux forward coupling for R_DALAtex [cytosol]
   Genes: ompF

1238. D-Alanine transport via diffusion (extracellular to periplasm) (rev) (iso2)
   D-Alanine [periplasm] + 0.136289 Outer membrane porin F [extracellular space] → D-Alanine [extracellular space] + flux reverse coupling for R_DALAtex [cytosol]
   Genes: ompF

1239. D-Alanine transport via diffusion (extracellular to periplasm) (iso3)
   D-Alanine [extracellular space] + 0.587179 Outer membrane porin N [extracellular space] → D-Alanine [periplasm] + flux forward coupling for R_DALAtex [cytosol]
   Genes: ompN

Subsystem: Transport, Outer Membrane Porin